Ec_iAF1260_anaerobic_glc10_acetate (desmondlun/MOST): Arginine and Proline Metabolism
Organism: Escherichia coli str. K-12 substr. MG1655
44 reactions and 39 genes.

1. acetylornithine deacetylase, EC 3.5.1.16
   N2 Acetyl L ornithine + H2O → Acetate + Ornithine  (cytosol)
   Genes: argE [b3957]

2. ornithine carbamoyltransferase, EC 2.1.3.3
   Carbamoyl phosphate + Ornithine ⇌ L Citrulline + H + Phosphate  (cytosol)
   Genes: argI [b4254] or argF [b0273]

3. argininosuccinate synthase, EC 6.3.4.5
   L Aspartate + ATP + L Citrulline → AMP + N omega L Arginino succinate + H + Diphosphate  (cytosol)
   Genes: argG [b3172]

4. argininosuccinate lyase, EC 4.3.2.1
   N omega L Arginino succinate ⇌ L Arginine + Fumarate  (cytosol)
   Genes: argH [b3960]

5. arginine decarboxylase, EC 4.1.1.19
   L Arginine + H → Agmatine + CO2  (cytosol)
   Genes: adiA [b4117]

6. agmatinase, EC 3.5.3.11
   Agmatine + H2O → Putrescine + Urea  (cytosol)
   Genes: speB [b2937]

7. Putrescine Transaminase, EC 2.6.1.29
   2 Oxoglutarate + Putrescine → 4 Aminobutanal + L Glutamate  (cytosol)
   Genes: patA [b3073]

8. Aminobutyraldehyde dehydrogenase, EC 1.2.1.19
   4 Aminobutanal + H2O + NAD+ → 4 Aminobutanoate + 2 H + Nicotinamide adenine dinucleotide reduced  (cytosol)
   Genes: patD [b1444]

9. 4 aminobutyrate transaminase, EC 2.6.1.19
   4 Aminobutanoate + 2 Oxoglutarate → L Glutamate + Succinic semialdehyde  (cytosol)
   Genes: gabT [b2662] or puuE [b1302]

10. N acetylglutamate synthase, EC 2.3.1.1
   Acetyl CoA + L Glutamate → N Acetyl L glutamate + CoA + H  (cytosol)
   Genes: argA [b2818]

11. acetylglutamate kinase, EC 2.7.2.8
   N Acetyl L glutamate + ATP → N Acetyl L glutamyl 5 phosphate + ADP  (cytosol)
   Genes: argB [b3959]

12. N acetyl g glutamyl phosphate reductase, EC 1.2.1.38
   N Acetyl L glutamate 5 semialdehyde + NADP+ + Phosphate ⇌ N Acetyl L glutamyl 5 phosphate + H + Nicotinamide adenine dinucleotide phosphate reduced  (cytosol)
   Genes: argC [b3958]

13. acetylornithine transaminase, EC 2.6.1.11
   N2 Acetyl L ornithine + 2 Oxoglutarate ⇌ N Acetyl L glutamate 5 semialdehyde + L Glutamate  (cytosol)
   Genes: argD [b3359] or astC [b1748]

14. N acetylornithine deacetylase
   N Acetyl L glutamate 5 semialdehyde + H2O → Acetate + L Glutamate 5 semialdehyde  (cytosol)
   Genes: argE [b3957]

15. L glutamate 5 semialdehyde dehydratase spontaneous
   L Glutamate 5 semialdehyde → 1 Pyrroline 5 carboxylate + H + H2O  (cytosol)
   Genes: none (spontaneous)

16. 1 pyrroline 5 carboxylate dehydrogenase, EC 1.5.1.12
   1 Pyrroline 5 carboxylate + 2 H2O + NAD+ → L Glutamate + H + Nicotinamide adenine dinucleotide reduced  (cytosol)
   Genes: putA [b1014]

17. glutamate 5 kinase, EC 2.7.2.11
   ATP + L Glutamate → ADP + L Glutamate 5 phosphate  (cytosol)
   Genes: proB [b0242]

18. glutamate 5 semialdehyde dehydrogenase, EC 1.2.1.41
   L Glutamate 5 phosphate + H + Nicotinamide adenine dinucleotide phosphate reduced → L Glutamate 5 semialdehyde + NADP+ + Phosphate  (cytosol)
   Genes: proA [b0243]

19. 2 keto 4 methylthiobutyrate transamination, EC 2.6.1.5, 2.6.1.57
   2 keto 4 methylthiobutyrate + L Glutamate → 2 Oxoglutarate + L Methionine  (cytosol)

20. Succinylornithine transaminase, EC 2.6.1.81
   2 Oxoglutarate + N2 Succinyl L ornithine → L Glutamate + N2 Succinyl L glutamate 5 semialdehyde  (cytosol)
   Genes: astC [b1748]

21. Succinylglutamic semialdehyde dehydrogenase, EC 1.2.1.71
   H2O + NAD+ + N2 Succinyl L glutamate 5 semialdehyde → 2 H + Nicotinamide adenine dinucleotide reduced + N2 Succinyl L glutamate  (cytosol)
   Genes: astD [b1746]

22. Succinylglutamate desuccinylase, EC 3.5.1.96
   H2O + N2 Succinyl L glutamate → L Glutamate + Succinate  (cytosol)
   Genes: astE [b1744]

23. pyrroline 5 carboxylate reductase, EC 1.5.1.2
   1 Pyrroline 5 carboxylate + 2 H + Nicotinamide adenine dinucleotide phosphate reduced → NADP+ + L Proline  (cytosol)
   Genes: proC [b0386]

24. Proline dehydrogenase, EC 1.5.99.8
   FAD + L Proline → 1 Pyrroline 5 carboxylate + FADH2 + H  (cytosol)
   Genes: putA [b1014]

25. succinate semialdehyde dehydrogenase NAD, EC 1.2.1.24
   H2O + NAD+ + Succinic semialdehyde → 2 H + Nicotinamide adenine dinucleotide reduced + Succinate  (cytosol)

26. succinate semialdehyde dehydrogenase NADP, EC 1.2.1.16
   H2O + NADP+ + Succinic semialdehyde → 2 H + Nicotinamide adenine dinucleotide phosphate reduced + Succinate  (cytosol)
   Genes: gabD [b2661]

27. spermidine synthase, EC 2.5.1.16
   S Adenosylmethioninamine + Putrescine → 5 Methylthioadenosine + H + Spermidine  (cytosol)
   Genes: speE [b0121]

28. methylthioadenosine nucleosidase, EC 3.2.2.16
   5 Methylthioadenosine + H2O → 5 Methylthio D ribose + Adenine  (cytosol)
   Genes: mtn [b0159]

29. 5 methylthioribose kinase, EC 2.7.1.100
   5 Methylthio D ribose + ATP → 5 Methylthio 5 deoxy D ribose 1 phosphate + ADP + H  (cytosol)

30. 5 methylthioribose 1 phosphate isomerase, EC 5.3.1.23
   5 Methylthio 5 deoxy D ribose 1 phosphate ⇌ 5 Methylthio 5 deoxy D ribulose 1 phosphate  (cytosol)

31. 5 Methylthio 5 deoxy D ribulose 1 phosphate dehydratase, EC 4.2.1.109
   5 Methylthio 5 deoxy D ribulose 1 phosphate → 2 3 diketo 5 methylthio 1 phosphopentane + H2O  (cytosol)

32. 2 3 diketo 5 methylthio 1 phosphopentane degradation reaction
   2 3 diketo 5 methylthio 1 phosphopentane + H2O + O2 → 2 keto 4 methylthiobutyrate + Formate + 2 H + Phosphate  (cytosol)

33. 2 3 diketo 5 methylthio 1 phosphopentane degradation reaction
   2 3 diketo 5 methylthio 1 phosphopentane + 3 H2O + 2 NAD+ → 2 keto 4 methylthiobutyrate + Formate + 4 H + 2 Nicotinamide adenine dinucleotide reduced + Phosphate  (cytosol)

34. Glutathionylspermidine synthetase, EC 6.3.1.8
   ATP + Reduced glutathione + Spermidine → ADP + Glutathionylspermidine + H + Phosphate  (cytosol)
   Genes: gss [b2988]

35. Glutathionylspermidine amidase, EC 3.5.1.78
   Glutathionylspermidine + H2O → Reduced glutathione + Spermidine  (cytosol)
   Genes: gss [b2988]

36. Spermidine acetyltransferase, EC 2.3.1.57
   Acetyl CoA + Spermidine → N1 Acetylspermidine + CoA + H  (cytosol)
   Genes: speG [b1584]

37. Spermidine acetyltransferase N8, EC 2.3.1.57
   Acetyl CoA + Spermidine → CoA + H + N8 Acetylspermidine  (cytosol)
   Genes: speG [b1584]

38. Arginine succinyltransferase, EC 2.3.1.109
   L Arginine + Succinyl CoA → CoA + H + N2 Succinyl L arginine  (cytosol)
   Genes: astA [b1747]

39. Succinylarginine dihydrolase, EC 2.6.1.69
   2 H + 2 H2O + N2 Succinyl L arginine → CO2 + 2 Ammonium + N2 Succinyl L ornithine  (cytosol)
   Genes: astB [b1745]

40. Ornithine Decarboxylase, EC 4.1.1.17
   H + Ornithine → CO2 + Putrescine  (cytosol)
   Genes: speC [b2965] or speF [b0693]

41. adenosylmethionine decarboxylase, EC 4.1.1.50
   S Adenosyl L methionine + H → S Adenosylmethioninamine + CO2  (cytosol)
   Genes: speD [b0120]

42. aminopeptidase pro gly, EC 3.4.11.2
   H2O + L Prolinylglycine → Glycine + L Proline  (cytosol)
   Genes: pepB [b2523] or pepA [b4260] or pepD [b0237] or pepN [b0932]

43. arginine decarboxylase, EC 4.1.1.19
   L Arginine + H → Agmatine + CO2  (periplasm)
   Genes: speA [b2938]

44. carbamoyl phosphate synthase glutamine hydrolysing, EC 6.3.5.5
   2 ATP + L Glutamine + H2O + Bicarbonate → 2 ADP + Carbamoyl phosphate + L Glutamate + 2 H + Phosphate  (cytosol)
   Genes: carA [b0032] and carB [b0033]

Genes: gabT, puuE, patD, argB, argA, argE, argD, astC, speD, speB, argC, pepB, pepA, pepD, pepN, adiA, speA, argH, argG, astA, carA, carB, proA, proB, gss, mtn, argI, argF, speC, speF, putA, proC, patA, astB, astE, astD, speG, speE, gabD